AGORA 1.03 Lactobacillus sakei subsp. sakei 23K: Reactions with no subsystem
Organism: Lactobacillus sakei subsp. sakei 23K
6 reactions and 9 genes.

1. ATP synthase (four protons for one ATP) (ATPS4)
   ADP [cytosol] + 4 H+ [extracellular space] + phosphate [cytosol] => ATP [cytosol] + H2O [cytosol] + 3 H+ [cytosol]
   Genes: 314315.21.peg.1104 and 314315.21.peg.1102 and 314315.21.peg.1103 and 314315.21.peg.1099 and 314315.21.peg.1100 and 314315.21.peg.1101 and 314315.21.peg.1105 and 314315.21.peg.1098

2. Ferricytochrome-c:Fe2+ oxidoreductase (FICYTCOX)
   Fe2+ + Ferricytochrome c => Fe3+ + Ferrocytochrome C  (cytosol)

3. biomass205
   0.0079397 10-Formyltetrahydrofolate + 0.0079397 2-Demethylmenaquinone 8 + 0.0079397 5-Methyltetrahydrofolate + 0.0079397 acyl carrier protein + 0.0018061 Peptidoglycan polymer (n subunits) + 0.0079397 Adenosylcobalamin + 0.0018061 Anteisoheptadecanoyllipoteichoic acid (n=24), linked, unsubstituted + 0.0018061 Anteisoheptadecanoyllipoteichoic acid (n=24), linked, N-acetyl-D-glucosamine + 0.0018061 Anteisoheptadecanoyllipoteichoic acid (n=24), linked, D-alanine substituted + 0.0018061 Anteisoheptadecanoyllipoteichoic acid (n=24), linked, glucose substituted + 0.26756 L-alanine + 0.0079397 S-Adenosyl-L-methionine + 0.1934 L-argininium(1+) + 0.14833 L-asparagine + 0.14833 L-aspartate(1-) + 41.2914 ATP + 0.0079397 calcium(2+) + 0.0079397 Chloride + 0.0085871 cardiolipin (tetraoctadecanoyl, n-C18:0) + 0.0085871 cardiolipin (14-methyl-hexadecanoyl, anteiso-C17) + 0.0085871 cardiolipin (15-methyl-hexadecanoyl, iso-C17) + 0.0079397 CoA + 0.0079397 Co2+ + 0.026124 CTP + 0.0079397 Cu2+ + 0.056954 L-cysteine + 0.013437 dATP + 0.013437 dCTP + 0.013437 dGTP + DNA replication + 0.013437 dTTP + 0.0079397 FAD + 0.0079397 Fe2+ + 0.0079397 Fe3+ + 0.26101 L-glutamine + 0.26101 L-glutamate(1-) + 0.40933 Glycine + 0.0018061 glycerol teichoic acid (n=45), linked, unsubstituted + 0.0018061 glycerol teichoic acid (n=45), linked, D-ala substituted + 0.0018061 glycerol teichoic acid (n=45), linked, glucose substituted + 0.0079397 Reduced glutathione + 0.042403 GTP + 37.16 H2O + 0.081948 L-histidine + 0.0018061 Isoheptadecanoyllipoteichoic acid (n=24), linked, unsubstituted + 0.0018061 Isoheptadecanoyllipoteichoic acid (n=24), linked, N-acetyl-D-glucosamine + 0.0018061 Isoheptadecanoyllipoteichoic acid (n=24), linked, D-alanine substituted + 0.0018061 Isoheptadecanoyllipoteichoic acid (n=24), linked, glucose substituted + 0.27043 L-isoleucine + 0.0079397 potassium + 0.34746 L-leucine + 0.3237 L-lysinium(1+) + 0.1135 L-methionine + 0.0079397 magnesium + 0.0079397 Mn2+ + 0.0079397 Menaquinone 8 + 0.0079397 NAD+ + 0.0079397 NADP+ + 0.0085871 phosphatidylethanolamine (dioctadecanoyl, n-C18:0) + 0.0085871 Phosphatidylethanolamine (14-methyl-hexadecanoyl, anteiso-C17) + 0.0085871 Phosphatidylethanolamine (15-methyl-hexadecanoyl, iso-C17) + 0.0085871 Phosphatidylglycerol (dioctadecanoyl, n-C18:0) + 0.0085871 Phosphatidylglycerol (14-methyl-hexadecanoyl, anteiso-C17) + 0.0085871 Phosphatidylglycerol (15-methyl-hexadecanoyl, iso-C17) + 0.17619 L-phenylalanine + 0.0079397 Protoheme + 0.16103 L-proline + Protein biosynthesis + 0.0079397 Putrescine + 0.0079397 Pyridoxal 5-phosphate + 0.0079397 Ubiquinone-8 + 0.0079397 Riboflavin + RNA transcription + 0.21675 L-serine + 0.0079397 Siroheme + 0.0079397 sulfate + 0.0079397 Spermidine + 0.0018061 Stearoyllipoteichoic acid (n=24), linked, unsubstituted + 0.0018061 Stearoyllipoteichoic acid (n=24), linked, N-acetyl-D-glucosamine + 0.0018061 Stearoyllipoteichoic acid (n=24), linked, D-alanine substituted + 0.0018061 Stearoyllipoteichoic acid (n=24), linked, glucose substituted + 0.0018061 minor teichoic acid (acetylgalactosamine glucose phosphate, n=30) + 0.0079397 5,6,7,8-Tetrahydrofolate + 0.0079397 Thiamine diphosphate + 0.18684 L-threonine + 0.054496 L-tryptophan + 0.11104 L-tyrosine + 0.0018061 Undecaprenyl diphosphate + 0.028225 UTP + 0.30772 L-valine + 0.0079397 Zinc => 0.0072242 Peptidoglycan polymer (n-1 subunits) + 41.257 ADP + 0.0079397 apoprotein + Produced biomass + 0.0079397 Cobinamide + 0.0079397 5,6-Dimethylbenzimidazole + 41.257 H+ + 41.2491 phosphate + 0.18489 Diphosphate  (cytosol)

4. NADH dehydrogenase (menaquinone-8 & 0 protons) (NADH10)
   H+ + Menaquinone 8 + NADH => Menaquinol 8 + NAD+  (cytosol)
   Genes: 314315.21.peg.306

5. NADH dehydrogenase (ubiquinone-8 ) (NADH5)
   H+ + NADH + Ubiquinone-8 => NAD+ + Ubiquinol-8  (cytosol)
   Genes: 314315.21.peg.306

6. NADH dehydrogenase (demethylmenaquinone-8 & 0 protons) (NADH9)
   2-Demethylmenaquinone 8 + H+ + NADH => 2-Demethylmenaquinol 8 + NAD+  (cytosol)
   Genes: 314315.21.peg.306

Genes: 314315.21.peg.1104, 314315.21.peg.1102, 314315.21.peg.1103, 314315.21.peg.1099, 314315.21.peg.1100, 314315.21.peg.1101, 314315.21.peg.1105, 314315.21.peg.1098, 314315.21.peg.306